KBase model GCF_000972245.3: Oxidative Phosphorylation
Organism: Priestia filamentosa
10 reactions and 17 genes.
The model file names no subsystems; reactions are grouped by the subsystem or pathway that their identifiers have in BiGG, VMH, KEGG or MetaCyc, so a group may be only a fragment of its pathway.

1. hydrogenase (ubiquinone-8: 2 protons), EC 1.18.99.1
   2 H+ [cytosol] + H2 [cytosol] + Ubiquinone-8 [cytosol] → 2 H+ [extracellular space] + Ubiquinol-8 [cytosol]
   Genes: BEH_RS21765 and BEH_RS19675

2. succinate dehyrdogenase
   FADH2 + Ubiquinone-8 → FAD + H+ + Ubiquinol-8  (cytosol)
   Genes: (BEH_RS20905 and BEH_RS20900) or BEH_RS20910

3. quinone reductase, EC 1.6.5.2, 1.6.5.3
   NADH + H+ + 2-Demethylmenaquinone 8 → NAD + 2-Demethylmenaquinol 8  (cytosol)
   Genes: BEH_RS22190 and BEH_RS12280 and BEH_RS22210 and BEH_RS25065 and BEH_RS22150

4. lactate oxidation, EC 1.1.2.3
   L-Lactate + Ubiquinone-8 → Pyruvate + Ubiquinol-8  (cytosol)
   Genes: BEH_RS12225

5. Nitrate reductase (Ubiquinol-8), EC 1.7.99.4
   2 H+ [cytosol] + Nitrate [cytosol] + Ubiquinol-8 [cytosol] → H2O [cytosol] + 2 H+ [extracellular space] + Nitrite [cytosol] + Ubiquinone-8 [cytosol]
   Genes: BEH_RS01175

6. Nitrate reductase (Menaquinol-8)
   2 H+ [cytosol] + Nitrate [cytosol] + Menaquinol 8 [cytosol] ⇌ H2O [cytosol] + 2 H+ [extracellular space] + Nitrite [cytosol] + Menaquinone 8 [cytosol]
   Genes: (BEH_RS02525 and BEH_RS16255) or BEH_RS01175

7. NADH dehydrogenase (menaquinone-8 & 0 protons), EC 1.6.5.3
   NADH + H+ + Menaquinone 8 → NAD + Menaquinol 8  (cytosol)
   Genes: BEH_RS22150 and BEH_RS12280 and BEH_RS22210 and BEH_RS25065 and BEH_RS22190

8. cytochrome oxidase bd (menaquinol-8: 2 protons)
   0.5 O2 [cytosol] + 2 H+ [cytosol] + Menaquinol 8 [cytosol] → H2O [cytosol] + 2 H+ [extracellular space] + Menaquinone 8 [cytosol]
   Genes: (BEH_RS21765 and BEH_RS19675) or (BEH_RS19670 and BEH_RS21770) or BEH_RS20910

9. glycerol-3-phosphate dehydrogenase (menaquinone-8), EC 1.1.99.5
   Glycerol-3-phosphate + Menaquinone 8 → Glycerone-phosphate + Menaquinol 8  (cytosol)
   Genes: BEH_RS03220

10. L-Lactate dehydrogenase (menaquinone), EC 1.1.2.3
   L-Lactate + Menaquinone 8 → Pyruvate + Menaquinol 8  (cytosol)
   Genes: BEH_RS12225

Genes: BEH_RS21765, BEH_RS19675, BEH_RS20905, BEH_RS20900, BEH_RS20910, BEH_RS22150, BEH_RS12280, BEH_RS22210, BEH_RS25065, BEH_RS22190, BEH_RS12225, BEH_RS03220, BEH_RS02525, BEH_RS16255, BEH_RS01175, BEH_RS19670, BEH_RS21770